Pentose phosphate pathway in an organism or community that the file does not name
Subsystem of Pseudomonas_E_sp_S8_bc07_testmultiplegenomes (TheMEMOLab/SalmonMicrobialGenomeAtlas_SMGA), a genome-scale metabolic model of an organism or community that the file does not name. It holds 21 reactions and 22 genes.
The model file names no subsystems; reactions are grouped by the subsystem or pathway that their identifiers have in BiGG, VMH, KEGG or MetaCyc, so a group may be only a fragment of its pathway.

1. ATP D ribose 5 phosphotransferase (R_rxn00772), EC 2.7.1.15
   ATP + D-Ribose → H+ + ADP + Alpha-D-Ribose 5-phosphate  (cytosol)
   Genes: Pseudomonas_E_sp._S8_bc07__testmultiplegenomes.RAST.CDS.2139

2. ATP D ribose 5 phosphate diphosphotransferase (R_rxn00770), EC 2.7.6.1
   ATP + Alpha-D-Ribose 5-phosphate ⇌ H+ + AMP + 5-Phospho-alpha-D-ribose 1-diphosphate  (cytosol)
   Genes: Pseudomonas_E_sp._S8_bc07__testmultiplegenomes.RAST.CDS.5616

3. D ribose 5 phosphate aldose ketose isomerase (R_rxn00777), EC 5.3.1.6
   Alpha-D-Ribose 5-phosphate ⇌ D-Ribulose 5-phosphate  (cytosol)
   Genes: Pseudomonas_E_sp._S8_bc07__testmultiplegenomes.RAST.CDS.4898

4. D Ribulose 5 phosphate 3 epimerase (R_rxn01116), EC 5.1.3.1
   D-Ribulose 5-phosphate ⇌ D-Xylulose 5-phosphate  (cytosol)
   Genes: Pseudomonas_E_sp._S8_bc07__testmultiplegenomes.RAST.CDS.5188

5. Sedoheptulose 7 phosphate D glyceraldehyde 3 phosphate glycolaldehyde transferase (R_rxn01200), EC 2.2.1.1
   Glyceraldehyde 3-phosphate + Sedoheptulose 7-phosphate ⇌ Alpha-D-Ribose 5-phosphate + D-Xylulose 5-phosphate  (cytosol)
   Genes: Pseudomonas_E_sp._S8_bc07__testmultiplegenomes.RAST.CDS.5010

6. beta D Glucose NAD plus 1 oxoreductase (R_rxn01108), EC 1.1.1.118, 1.1.1.47
   NAD+ + glc_bD ⇌ H+ + NADH + D Glucono 1 5 lactone  (cytosol)
   Genes: Pseudomonas_E_sp._S8_bc07__testmultiplegenomes.RAST.CDS.2320 or Pseudomonas_E_sp._S8_bc07__testmultiplegenomes.RAST.CDS.2321

7. D Glucono 1 5 lactone lactonohydrolase (R_rxn01107), EC 3.1.1.17
   H2O + D Glucono 1 5 lactone → H+ + D-Gluconate  (cytosol)
   Genes: Pseudomonas_E_sp._S8_bc07__testmultiplegenomes.RAST.CDS.451 or Pseudomonas_E_sp._S8_bc07__testmultiplegenomes.RAST.CDS.452

8. ATP D Gluconate 6 phosphotransferase (R_rxn01275), EC 2.7.1.12
   ATP + D-Gluconate → H+ + ADP + 6-Phospho-D-gluconate  (cytosol)
   Genes: Pseudomonas_E_sp._S8_bc07__testmultiplegenomes.RAST.CDS.6140

9. 6 phospho D gluconate NADP plus 2 oxidoreductase decarboxylating (R_rxn01115), EC 1.1.1.351, 1.1.1.44
   NADP+ + 6-Phospho-D-gluconate → CO2 + NADPH + D-Ribulose 5-phosphate  (cytosol)
   Genes: Pseudomonas_E_sp._S8_bc07__testmultiplegenomes.RAST.CDS.837 or Pseudomonas_E_sp._S8_bc07__testmultiplegenomes.RAST.CDS.837

10. 6 phospho D gluconate NADP plus 2 oxidoreductase (R_rxn01475), EC 1.1.1.43
   NADP+ + 6-Phospho-D-gluconate ⇌ NADPH + 6-Phospho-2-dehydro-D-gluconate  (cytosol)
   Genes: Pseudomonas_E_sp._S8_bc07__testmultiplegenomes.RAST.CDS.1215

11. 6 Phospho D gluconate hydro lyase2 dehydro 3 deoxy 6 phospho D gluconate forming (R_rxn01477), EC 4.2.1.12
   6-Phospho-D-gluconate → H2O + 2-Dehydro-3-deoxy-D-gluconate 6-phosphate  (cytosol)
   Genes: Pseudomonas_E_sp._S8_bc07__testmultiplegenomes.RAST.CDS.6092

12. 2 dehydro 3 deoxy D gluconate 6 phosphate D glyceraldehyde 3 phosphate lyase (R_rxn03884), EC 4.1.2.-, 4.1.2.14
   2-Dehydro-3-deoxy-D-gluconate 6-phosphate → Pyruvate + Glyceraldehyde 3-phosphate  (cytosol)
   Genes: Pseudomonas_E_sp._S8_bc07__testmultiplegenomes.RAST.CDS.6106

13. sedoheptulose 7 phosphate D glyceraldehyde 3 phosphate glyceronetransferase (R_rxn01333), EC 2.2.1.2
   Glyceraldehyde 3-phosphate + Sedoheptulose 7-phosphate ⇌ D-Fructose 6-phosphate + D-Erythrose 4-phosphate  (cytosol)
   Genes: Pseudomonas_E_sp._S8_bc07__testmultiplegenomes.RAST.CDS.6854

14. 6 Phospho D gluconate hydro lyase2 dehydro 3 deoxy 6 phospho D gluconate forming (R_rxn15296), EC 4.2.1.12
   6-Phospho-D-gluconate → H2O + 2-Dehydro-3-deoxy-D-galactonate 6-phosphate  (cytosol)
   Genes: Pseudomonas_E_sp._S8_bc07__testmultiplegenomes.RAST.CDS.6092

15. D Gluconate acceptor 2 oxidoreductase (R_rxn01279), EC 1.1.99.3
   H+ + FAD + D-Gluconate ⇌ FADH2 + 2-Dehydro-D-gluconate  (cytosol)
   Genes: Pseudomonas_E_sp._S8_bc07__testmultiplegenomes.RAST.CDS.4351 or Pseudomonas_E_sp._S8_bc07__testmultiplegenomes.RAST.CDS.4352 or Pseudomonas_E_sp._S8_bc07__testmultiplegenomes.RAST.CDS.4350

16. beta D Glucose NADP plus 1 oxoreductase (R_rxn01109), EC 1.1.1.119, 1.1.1.47
   NADP+ + glc_bD ⇌ H+ + NADPH + D Glucono 1 5 lactone  (cytosol)
   Genes: Pseudomonas_E_sp._S8_bc07__testmultiplegenomes.RAST.CDS.2321 or Pseudomonas_E_sp._S8_bc07__testmultiplegenomes.RAST.CDS.2320

17. ATP 2 dehydro 3 deoxy D gluconate 6 phosphotransferase (R_rxn01123), EC 2.7.1.178, 2.7.1.45
   ATP + 2-Dehydro-3-deoxy-D-gluconate → H+ + ADP + 2-Dehydro-3-deoxy-D-gluconate 6-phosphate  (cytosol)
   Genes: Pseudomonas_E_sp._S8_bc07__testmultiplegenomes.RAST.CDS.1308

18. 6 Phospho D glucono 1 5 lactone lactonohydrolase (R_rxn01476), EC 3.1.1.31
   H2O + 6-phospho-D-glucono-1,5-lactone → H+ + 6-Phospho-D-gluconate  (cytosol)
   Genes: Pseudomonas_E_sp._S8_bc07__testmultiplegenomes.RAST.CDS.6105

19. R02750 (R_rxn01987), EC 2.7.1.15
   H+ + ADP + 2-Deoxy-D-ribose 5-phosphate ⇌ ATP + Deoxyribose  (cytosol)
   Genes: Pseudomonas_E_sp._S8_bc07__testmultiplegenomes.RAST.CDS.2139

20. ATP ribose 1 5 bisphosphate phosphotransferase (R_rxn04651), EC 2.7.4.23
   ATP + D-Ribose 1,5-bisphosphate → H+ + ADP + 5-Phospho-alpha-D-ribose 1-diphosphate  (cytosol)
   Genes: Pseudomonas_E_sp._S8_bc07__testmultiplegenomes.RAST.CDS.6221

21. ATP R glycerate 2 phosphotransferase (R_rxn08647), EC 2.7.1.-, 2.7.1.165, 2.7.1.31
   ATP + glyc_R → H+ + ADP + D-Glycerate 2-phosphate  (cytosol)
   Genes: Pseudomonas_E_sp._S8_bc07__testmultiplegenomes.RAST.CDS.2639